Pyruvate metabolism in Bacteroides plebeius DSM 17135
Subsystem of EMBL GEMs Bacteroides plebeius DSM 17135, a genome-scale metabolic model of Bacteroides plebeius DSM 17135. It holds 7 reactions and 8 genes.
The model file names no subsystems; reactions are grouped by the subsystem or pathway that their identifiers have in BiGG, VMH, KEGG or MetaCyc, so a group may be only a fragment of its pathway.

reaction | equation | compartment | EC | gene rule | PMID
Acetate kinase | Acetate + ATP <-> Acetyl phosphate + ADP | cytosol | 2.7.2.15 | BACPLE_RS01130 or WP_007562753.1 | -
Phosphotransacetylase | Acetyl-CoA + Phosphate <-> Acetyl phosphate + Coenzyme A | cytosol | 2.3.1.8 | pta or BACPLE_RS04495 | -
Aldose reductase (acetol) | Acetol + H+ + Nicotinamide adenine dinucleotide phosphate - reduced -> (S)-Propane-1,2-diol + Nicotinamide adenine dinucleotide phosphate | cytosol | - | - | -
Lactate racemase | L-Lactate <-> D-Lactate | cytosol | 5.1.2.1 | - | -
D-Lactaldehyde NAD+ oxidoreductase (glutathione-formylating) | Reduced glutathione + D-Lactaldehyde + Nicotinamide adenine dinucleotide <-> H+ + (R)-S-Lactoylglutathione + Nicotinamide adenine dinucleotide - reduced | cytosol | - | BACPLE_RS02945 | -
Oxaloacetate decarboxylase | H+ + Oxaloacetate -> CO2 + Pyruvate | cytosol | 4.1.1.3 | BACPLE_RS14155 | -
Pyruvate formate lyase | Coenzyme A + Pyruvate -> Acetyl-CoA + Formate | cytosol | 2.3.1.54 | pflB or (pflA and pflB) | -

Genes: BACPLE_RS01130, WP_007562753.1, BACPLE_RS02945, BACPLE_RS14155, pflB, pflA, pta, BACPLE_RS04495